One subsystem of AGORA2 Escherichia coli Nissle 1917, a genome-scale metabolic model of Escherichia coli Nissle 1917, version 2.01: 34 reactions and 82 genes.

reaction | equation | compartment | EC | gene rule | PMID
S-(2-Hydroxyacyl)glutathione hydrolase | H2O + S-(2-Hydroxyacyl)glutathione <-> 2-Hydroxy carboxylate + Reduced glutathione | cytosol | - | WP_001327408.1 | -
Lactoylglutathione Lyase | Reduced glutathione + methylglyoxal -> (R)-S-lactoylglutathionate(1-) | cytosol | 4.4.1.5 | WP_001237802.1 or ECOLIN_RS09205 | -
Hydroxyacylglutathione Hydrolase | H2O + (R)-S-lactoylglutathionate(1-) -> Reduced glutathione + H+ + D-lactate | cytosol | 3.1.2.6 | (WP_001052735.1 or ECOLIN_RS01160) or WP_001327408.1 | -
D-Lactate dehydrogenase irreversible | 2 Ferricytochrome c + D-lactate -> 2 Ferrocytochrome C + 2 H+ + Pyruvate | cytosol | 1.1.2.4, 1.1.2.5 | WP_000097371.1 or ECOLIN_RS12495 or ECOLIN_RS08110 | -
2-aceto-2-hydroxybutanoate synthase | 2-Oxobutanoate + H+ + Pyruvate -> (S)-2-Aceto-2-hydroxybutanoate + CO2 | cytosol | 2.2.1.6 | WP_001315617.1 or WP_000168476.1 or WP_000751634.1 | -
D-Lactate Dehydrogenase | D-lactate + NAD+ <-> H+ + NADH + Pyruvate | cytosol | 1.1.1.28 | (ECOLIN_RS08110 or WP_000097371.1 or ECOLIN_RS12495) or (WP_000097371.1 or ECOLIN_RS12495 or ECOLIN_RS08110) | -
pyruvate formate lyase | CoA + Pyruvate -> Acetyl-CoA + Formate | cytosol | 2.3.1.54 | (ECOLIN_RS17925 or ECOLIN_RS22810 or ECOLIN_RS04380) or (ECOLIN_RS04780 or ECOLIN_RS04385 or ECOLIN_RS22815) | -
acetaldehyde dehydrogenase (acetylating) | Acetaldehyde + CoA + NAD+ <-> Acetyl-CoA + H+ + NADH | cytosol | 1.2.1.10 | ECOLIN_RS14015 or ECOLIN_RS07500 | -
Acetyl-CoA:carbon-dioxide ligase (ADP-forming) | Acetyl-CoA + Carboxybiotin-carboxyl-carrier protein -> Holocarboxylase (biotin covalent bound to Lys residue of apoC) + Malonyl-CoA | cytosol | 6.4.1.2 | ECOLIN_RS01005 and ECOLIN_RS13425 | -
Pyruvate-flavodoxin oxidoreductase (EC 1.2.7.-) | Acetyl-CoA + CO2 + Reduced ferredoxin <-> CoA + Oxidized ferredoxin + H+ + Pyruvate | cytosol | 1.2.7.1 | ECOLIN_RS08095 | -
pyruvate oxidase | H2O + Pyruvate + Ubiquinone-8 -> Acetate + CO2 + Ubiquinol-8 | cytosol | 1.2.2.2 | ECOLIN_RS04635 | -
acetate kinase | Acetate + ATP <-> Acetyl phosphate + ADP | cytosol | 2.7.2.1 | (ECOLIN_RS17930 or ECOLIN_RS13330 or WP_000095707.1) or (WP_001298325.1 or ECOLIN_RS17930) | -
acylphosphatase (2) | Acetyl phosphate + H2O -> Acetate + H+ + phosphate | cytosol | 3.6.1.7 | ECOLIN_RS05090 | -
Pyrophosphate:acetate phosphotransferase | Acetate + Diphosphate -> Acetyl phosphate + phosphate | cytosol | - | ECOLIN_RS02115 or ECOLIN_RS22040 or WP_051763883.1 or WP_000661611.1 or WP_000037984.1 or ECOLIN_RS26175 or ECOLIN_RS03020 or WP_000428627.1 or WP_000240546.1 or WP_000855367.1 or ECOLIN_RS24650 | -
phosphotransacetylase | Acetyl-CoA + phosphate <-> Acetyl phosphate + CoA | cytosol | 2.3.1.8 | WP_000584522.1 or WP_000086709.1 or ECOLIN_RS13335 | -
pyruvate oxidase | H+ + O2 + phosphate + Pyruvate -> Acetyl phosphate + CO2 + Hydrogen peroxide | cytosol | 1.2.3.3 | WP_000815365.1 | -
Formate-hydrogen lyase | Formate + H+ -> CO2 + Hydrogen | cytosol | 1.2.1.2, 1.12.1.2 | - | -
D-lactate dehydrogenase | D-lactate + Ubiquinone-8 -> Pyruvate + Ubiquinol-8 | cytosol | 1.1.2.4 | ECOLIN_RS12495 or WP_000097371.1 or ECOLIN_RS08110 | -
L-Citramalyl-CoA hydro-lyase | (3S)-citramalyl-CoA(5-) <-> H2O + itaconyl-CoA(5-) | cytosol | - | ECOLIN_RS21265 | -
aldehyde dehydrogenase (aminoacetaldehyde, nad[c]) | Aminoacetaldehyde + H2O + NAD+ <-> Glycine + 2 H+ + NADH | cytosol | 1.2.1.3 | WP_001075697.1 or WP_000153502.1 or WP_000115964.1 or WP_000183973.1_A or WP_000183973.1_B | -
(R)-Acetoin racemase | (R)-Acetoin <-> (S)-Acetoin | cytosol | - | ECOLIN_RS19345 or WP_000816280.1 | -
(S)-alpha-hydroxyglutarate dehydrogenase | NAD+ + (S)-2-Hydroxyglutarate <-> 2-Oxoglutarate + H+ + NADH | cytosol | - | WP_001305290.1 | -
2-Oxogluterate synthase | CO2 + NADH + Succinyl-CoA -> 2-Oxoglutarate + CoA + NAD+ | cytosol | 1.2.4.2, 1.8.1.4, 2.3.1.61 | (ECOLIN_RS03870 or ECOLIN_RS23425 or WP_001304713.1) or ECOLIN_RS23435 or (ECOLIN_RS03875 or ECOLIN_RS23430) | -
alcohol dehydrogenase (glycerol) | D-Glyceraldehyde + H+ + NADH <-> Glycerol + NAD+ | cytosol | 1.1.1.1 | ECOLIN_RS08520 or WP_000234746.1 or ECOLIN_RS07500 or ECOLIN_RS22355 or ECOLIN_RS24715 or ECOLIN_RS20505 or ECOLIN_RS02125 or ECOLIN_RS03655 or WP_000737369.1 | -
Dihydroxyacetone phosphotransferase | glycerone + Phosphoenolpyruvate -> Dihydroxyacetone phosphate + Pyruvate | cytosol | 2.7.1.121 | ECOLIN_RS07255 or ECOLIN_RS07255 or ECOLIN_RS07255 or ECOLIN_RS07260 or ECOLIN_RS07255 or ECOLIN_RS07265 | -
Methylglyoxal Synthase | Dihydroxyacetone phosphate -> methylglyoxal + phosphate | cytosol | 4.2.3.3 | ECOLIN_RS05060 or WP_001295939.1 | -
Lactaldehyde Dehydrogenase | H2O + (S)-lactaldehyde + NAD+ -> 2 H+ + L-lactate + NADH | cytosol | 1.2.1.22 | (ECOLIN_RS26555 or ECOLIN_RS20495) or ECOLIN_RS08190 | -
S lactate acetaldehyde lyase formate forming | L-lactate -> Acetaldehyde + Formate | cytosol | - | ECOLIN_RS25150 | -
L-Lactate dehydrogenase, irreversible | 2 Ferricytochrome c + L-lactate -> 2 Ferrocytochrome C + 2 H+ + Pyruvate | cytosol | - | ECOLIN_RS20580 | -
L-Lactate dehydrogenase (ubiquinone) | L-lactate + Ubiquinone-8 -> Pyruvate + Ubiquinol-8 | cytosol | 1.1.2.3 | ECOLIN_RS20580 | -
L-Lactate dehydrogenase (menaquinone) | L-lactate + Menaquinone 8 -> Menaquinol 8 + Pyruvate | cytosol | 1.1.2.3 | ECOLIN_RS20580 | -
Lactaldehyde reductase (glycolaldehyde) | glycolaldehyde + H+ + NADH <-> 1,2-Ethanediol + NAD+ | cytosol | - | ECOLIN_RS15605 or WP_001350150.1 | -
Malic Enzyme (NADP) | L-malate + NADP+ -> CO2 + NADPH + Pyruvate | cytosol | 1.1.1.40 | WP_000342651.1 or ECOLIN_RS14055 | -
phosphoenolpyruvate carboxylase | CO2 + H2O + Phosphoenolpyruvate -> H+ + Oxaloacetate + phosphate | cytosol | 4.1.1.31 | ECOLIN_RS22835 or WP_001005579.1 | -

Genes: WP_001327408.1, ECOLIN_RS21265, WP_001075697.1, WP_000153502.1, WP_000115964.1, WP_000183973.1_A, WP_000183973.1_B, ECOLIN_RS14015, ECOLIN_RS07500, ECOLIN_RS01005, ECOLIN_RS13425, WP_001315617.1, WP_000168476.1, WP_000751634.1, ECOLIN_RS17930, ECOLIN_RS13330, WP_000095707.1, WP_001298325.1, ECOLIN_RS19345, WP_000816280.1, ECOLIN_RS05090, WP_001305290.1, ECOLIN_RS03870, ECOLIN_RS23425, WP_001304713.1, ECOLIN_RS23435, ECOLIN_RS03875, ECOLIN_RS23430, ECOLIN_RS08520, WP_000234746.1, ECOLIN_RS22355, ECOLIN_RS24715, ECOLIN_RS20505, ECOLIN_RS02125, ECOLIN_RS03655, WP_000737369.1, ECOLIN_RS07255, ECOLIN_RS07260, ECOLIN_RS07265, WP_000097371.1, ECOLIN_RS12495, ECOLIN_RS08110, WP_001052735.1, ECOLIN_RS01160, ECOLIN_RS25150, ECOLIN_RS26555, ECOLIN_RS20495, ECOLIN_RS08190, ECOLIN_RS15605, WP_001350150.1, WP_001237802.1, ECOLIN_RS09205, ECOLIN_RS20580, WP_000342651.1, ECOLIN_RS14055, ECOLIN_RS05060, WP_001295939.1, ECOLIN_RS17925, ECOLIN_RS22810, ECOLIN_RS04380, ECOLIN_RS04780, ECOLIN_RS04385, ECOLIN_RS22815, ECOLIN_RS08095, ECOLIN_RS04635, ECOLIN_RS22835, WP_001005579.1, ECOLIN_RS02115, ECOLIN_RS22040, WP_051763883.1, WP_000661611.1, WP_000037984.1, ECOLIN_RS26175, ECOLIN_RS03020, WP_000428627.1, WP_000240546.1, WP_000855367.1, ECOLIN_RS24650, WP_000584522.1, WP_000086709.1, ECOLIN_RS13335, WP_000815365.1

Subsystem: Pyruvate metabolism